A KEGG organism pathway
Organism: Orientia tsutsugamushi Ikeda (Prokaryotes > Bacteria > Alphaproteobacteria > Orientia)
Derived from the reference map by orthology, which does not show that the pathway is active here.

## Reactions
- Cys-Gly => Glycine + L-Cysteine. Cys-Gly + H2O <=> L-Cysteine + Glycine (R00899, EC 3.4.11.1). Catalysed by leucyl aminopeptidase: pepA (OTT_0601).
- RX + Glutathione => R-S-Glutathione. RX + Glutathione <=> Halide + R-S-Glutathione (R03522, EC 2.5.1.18). Catalysed by glutathione S-transferase: gst (OTT_1245).
- R-S-Cysteinylglycine => S-Substituted L-cysteine + Glycine. R-S-Cysteinylglycine + H2O <=> S-Substituted L-cysteine + Glycine (R04951, EC 3.4.11.1). Catalysed by leucyl aminopeptidase: pepA.
- NADP+ => NADPH. Isocitrate + NADP+ <=> 2-Oxoglutarate + CO2 + NADPH + H+ (R00267, EC 1.1.1.42). Catalysed by isocitrate dehydrogenase: icd (OTT_1639).

The pathway described above: Glutathione metabolism - Orientia tsutsugamushi Ikeda
KEGG pathway ott00480
Class: Metabolism > Metabolism of other amino acids
